# Biosynthesis of secondary metabolites - Methanoculleus chikugoensis (part 1 of 2)
KEGG pathway mchk01110
Organism: Methanoculleus chikugoensis (Prokaryotes > Archaea > Methanobacteriota > Methanoculleus)
The steps and any description are KEGG's general ones. This genome's genes are matched to them by orthology.
Only part of this genome's gene assignments is listed here.
Class: Pathway map

[Valine/isoleucine biosynthesis, pyruvate => valine / 2-oxobutanoate => isoleucine (module M00019, complete in this genome)]
1) Pyruvate <=> (S)-2-Acetolactate. (S)-2-Acetolactate + CO2 <=> 2 Pyruvate (R00226, EC 2.2.1.6). Catalysed by acetolactate synthase I/II/III large subunit: ilvB (MchiMG62_12070); acetolactate synthase I/III small subunit: MchiMG62_12080.
2) (S)-2-Acetolactate <=> 3-Hydroxy-3-methyl-2-oxobutanoic acid (R05071, EC 1.1.1.86). Catalysed by ketol-acid reductoisomerase: ilvC2 (MchiMG62_24860).
3) 3-Hydroxy-3-methyl-2-oxobutanoic acid <=> (R)-2,3-Dihydroxy-3-methylbutanoate. (R)-2,3-Dihydroxy-3-methylbutanoate + NADP+ <=> 3-Hydroxy-3-methyl-2-oxobutanoic acid + NADPH + H+ (R04440, EC 1.1.1.86). Catalysed by ketol-acid reductoisomerase: ilvC2.
* Alternative to steps 2-3: (S)-2-Acetolactate => (R)-2,3-Dihydroxy-3-methylbutanoate. (R)-2,3-Dihydroxy-3-methylbutanoate + NADP+ <=> (S)-2-Acetolactate + NADPH + H+ (R04439, EC 1.1.1.86). Catalysed by ketol-acid reductoisomerase: ilvC2.
4) (R)-2,3-Dihydroxy-3-methylbutanoate <=> 3-Methyl-2-oxobutanoic acid. (R)-2,3-Dihydroxy-3-methylbutanoate <=> 3-Methyl-2-oxobutanoic acid + H2O (R04441, EC 4.2.1.9). Catalysed by dihydroxy-acid dehydratase: MchiMG62_11100.
5) 3-Methyl-2-oxobutanoic acid <=> L-Valine. L-Valine + 2-Oxoglutarate <=> 3-Methyl-2-oxobutanoic acid + L-Glutamate (R01214, EC 2.6.1.42). Catalysed by branched-chain amino acid aminotransferase: MchiMG62_19370.
6) New starting compound: 2-Oxobutanoate <=> (S)-2-Aceto-2-hydroxybutanoate. Pyruvate + 2-Oxobutanoate <=> (S)-2-Aceto-2-hydroxybutanoate + CO2 (R08648, EC 2.2.1.6). Catalysed by acetolactate synthase I/II/III large subunit: ilvB; acetolactate synthase I/III small subunit: MchiMG62_12080.
7) (S)-2-Aceto-2-hydroxybutanoate <=> (R)-3-Hydroxy-3-methyl-2-oxopentanoate (R05069, EC 1.1.1.86). Catalysed by ketol-acid reductoisomerase: ilvC2.
8) (R)-3-Hydroxy-3-methyl-2-oxopentanoate <=> (R)-2,3-Dihydroxy-3-methylpentanoate. (R)-2,3-Dihydroxy-3-methylpentanoate + NADP+ <=> (R)-3-Hydroxy-3-methyl-2-oxopentanoate + NADPH + H+ (R05068, EC 1.1.1.86). Catalysed by ketol-acid reductoisomerase: ilvC2.
9) (R)-2,3-Dihydroxy-3-methylpentanoate <=> (S)-3-Methyl-2-oxopentanoic acid. (R)-2,3-Dihydroxy-3-methylpentanoate <=> (S)-3-Methyl-2-oxopentanoic acid + H2O (R05070, EC 4.2.1.9). Catalysed by dihydroxy-acid dehydratase: MchiMG62_11100.
10) (S)-3-Methyl-2-oxopentanoic acid <=> L-Isoleucine. L-Isoleucine + 2-Oxoglutarate <=> (S)-3-Methyl-2-oxopentanoic acid + L-Glutamate (R02199, EC 2.6.1.42). Catalysed by branched-chain amino acid aminotransferase: MchiMG62_19370.

[Lysine biosynthesis, DAP aminotransferase pathway, aspartate => lysine (module M00527, complete in this genome)]
1) L-Aspartate <=> 4-Phospho-L-aspartate. ATP + L-Aspartate <=> ADP + 4-Phospho-L-aspartate (R00480, EC 2.7.2.4). Catalysed by aspartate kinase: MchiMG62_03480.
2) 4-Phospho-L-aspartate <=> L-Aspartate 4-semialdehyde. L-Aspartate 4-semialdehyde + Orthophosphate + NADP+ <=> 4-Phospho-L-aspartate + NADPH + H+ (R02291, EC 1.2.1.11). Catalysed by aspartate-semialdehyde dehydrogenase: asd (MchiMG62_16440).
3) L-Aspartate 4-semialdehyde <=> (2S,4S)-4-Hydroxy-2,3,4,5-tetrahydrodipicolinate. L-Aspartate 4-semialdehyde + Pyruvate <=> (2S,4S)-4-Hydroxy-2,3,4,5-tetrahydrodipicolinate + H2O (R10147, EC 4.3.3.7). Catalysed by 4-hydroxy-tetrahydrodipicolinate synthase: MchiMG62_16460.
4) (2S,4S)-4-Hydroxy-2,3,4,5-tetrahydrodipicolinate <=> 2,3,4,5-Tetrahydrodipicolinate. 2,3,4,5-Tetrahydrodipicolinate + NAD+ + H2O <=> (2S,4S)-4-Hydroxy-2,3,4,5-tetrahydrodipicolinate + NADH + H+ (R04198, EC 1.17.1.8). Catalysed by 4-hydroxy-tetrahydrodipicolinate reductase: MchiMG62_16450. Alternatively: 2,3,4,5-Tetrahydrodipicolinate + NADP+ + H2O <=> (2S,4S)-4-Hydroxy-2,3,4,5-tetrahydrodipicolinate + NADPH + H+ (R04199, EC 1.17.1.8). Catalysed by 4-hydroxy-tetrahydrodipicolinate reductase: MchiMG62_16450.
5) 2,3,4,5-Tetrahydrodipicolinate <=> LL-2,6-Diaminoheptanedioate. LL-2,6-Diaminoheptanedioate + 2-Oxoglutarate <=> 2,3,4,5-Tetrahydrodipicolinate + L-Glutamate + H2O (R07613, EC 2.6.1.83). Catalysed by LL-diaminopimelate aminotransferase: MchiMG62_22140.
6) LL-2,6-Diaminoheptanedioate <=> meso-2,6-Diaminoheptanedioate (R02735, EC 5.1.1.7). Catalysed by diaminopimelate epimerase: MchiMG62_24800.
7) meso-2,6-Diaminoheptanedioate <=> L-Lysine. meso-2,6-Diaminoheptanedioate <=> L-Lysine + CO2 (R00451, EC 4.1.1.20). Catalysed by diaminopimelate decarboxylase: MchiMG62_22150.

[C5 isoprenoid biosynthesis, mevalonate pathway, archaea (module M00849, complete in this genome)]
1) Acetyl-CoA <=> Acetoacetyl-CoA. 2 Acetyl-CoA <=> CoA + Acetoacetyl-CoA (R00238, EC 2.3.1.9). Catalysed by acetyl-CoA C-acetyltransferase: MchiMG62_00920.
2) Acetoacetyl-CoA + Acetyl-CoA <=> (S)-3-Hydroxy-3-methylglutaryl-CoA. (S)-3-Hydroxy-3-methylglutaryl-CoA + CoA <=> Acetyl-CoA + H2O + Acetoacetyl-CoA (R01978, EC 2.3.3.10). Catalysed by hydroxymethylglutaryl-CoA synthase: MchiMG62_00910.
3) (S)-3-Hydroxy-3-methylglutaryl-CoA <=> (R)-Mevalonate. (R)-Mevalonate + CoA + 2 NADP+ <=> (S)-3-Hydroxy-3-methylglutaryl-CoA + 2 NADPH + 2 H+ (R02082, EC 1.1.1.34). Catalysed by hydroxymethylglutaryl-CoA reductase (NADPH): MchiMG62_00950.
4) (R)-Mevalonate <=> (R)-5-Phosphomevalonate. ATP + (R)-Mevalonate <=> ADP + (R)-5-Phosphomevalonate (R02245, EC 2.7.1.36). Catalysed by mevalonate kinase: MchiMG62_20750.
5) (R)-5-Phosphomevalonate <=> trans-Anhydromevalonate 5-phosphate. (R)-5-Phosphomevalonate <=> trans-Anhydromevalonate 5-phosphate + H2O (R12894, EC 4.2.1.182). Catalysed by phosphomecalonate degydratase small subunit: MchiMG62_14940; phosphomecalonate degydratase large subunit: MchiMG62_24470.
6) trans-Anhydromevalonate 5-phosphate <=> Isopentenyl phosphate. trans-Anhydromevalonate 5-phosphate <=> Isopentenyl phosphate + CO2 (R12895, EC 4.1.1.126). Catalysed by flavin prenyltransferase: MchiMG62_24490; anhydromevalonate phosphate decarboxylase: MchiMG62_24480.
7) From the product of step 3: (R)-Mevalonate <=> (R)-Mevalonate 3-phosphate. Reaction R10779.
8) (R)-Mevalonate 3-phosphate <=> (R)-Mevalonate 3,5-bisphosphate. Reaction R10780.
9) (R)-Mevalonate 3,5-bisphosphate <=> Isopentenyl phosphate. Reaction R10781.
10) Isopentenyl phosphate <=> Isopentenyl diphosphate. ATP + Isopentenyl phosphate <=> ADP + Isopentenyl diphosphate (R10093, EC 2.7.4.26). Catalysed by isopentenyl phosphate kinase: MchiMG62_20760.
11) Isopentenyl diphosphate <=> Dimethylallyl diphosphate (R01123, EC 5.3.3.2). Catalysed by isopentenyl-diphosphate Delta-isomerase: MchiMG62_20770.

[Tryptophan biosynthesis, chorismate => tryptophan (module M00023, complete in this genome)]
1) Chorismate <=> Anthranilate. Chorismate + Ammonia <=> Anthranilate + Pyruvate + H2O (R00985, EC 4.1.3.27). Catalysed by anthranilate synthase component I: MchiMG62_02620; anthranilate synthase component II: MchiMG62_02630. Alternatively: Chorismate + L-Glutamine <=> Anthranilate + Pyruvate + L-Glutamate (R00986, EC 4.1.3.27). Catalysed by anthranilate synthase component I: MchiMG62_02620; anthranilate synthase component II: MchiMG62_02630.
2) Anthranilate <=> N-(5-Phospho-D-ribosyl)anthranilate. N-(5-Phospho-D-ribosyl)anthranilate + Diphosphate <=> Anthranilate + 5-Phospho-alpha-D-ribose 1-diphosphate (R01073, EC 2.4.2.18). Catalysed by anthranilate phosphoribosyltransferase: trpD (MchiMG62_02640).
3) N-(5-Phospho-D-ribosyl)anthranilate <=> 1-(2-Carboxyphenylamino)-1-deoxy-D-ribulose 5-phosphate (R03509, EC 5.3.1.24). Catalysed by phosphoribosylanthranilate isomerase: MchiMG62_02660, trpF (MchiMG62_23290).
4) 1-(2-Carboxyphenylamino)-1-deoxy-D-ribulose 5-phosphate <=> Indoleglycerol phosphate. 1-(2-Carboxyphenylamino)-1-deoxy-D-ribulose 5-phosphate <=> Indoleglycerol phosphate + CO2 + H2O (R03508, EC 4.1.1.48). Catalysed by indole-3-glycerol phosphate synthase: MchiMG62_02650.
5) Indoleglycerol phosphate <=> L-Tryptophan. L-Serine + Indoleglycerol phosphate <=> L-Tryptophan + D-Glyceraldehyde 3-phosphate + H2O (R02722, EC 4.2.1.20). Catalysed by tryptophan synthase alpha chain: MchiMG62_02680; tryptophan synthase beta chain: MchiMG62_02670; tryptophan synthase beta chain: trpB (MchiMG62_02610).

[C10-C20 isoprenoid biosynthesis, bacteria (module M00364, complete in this genome)]
1) Dimethylallyl diphosphate + Isopentenyl diphosphate <=> Geranyl diphosphate. Dimethylallyl diphosphate + Isopentenyl diphosphate <=> Diphosphate + Geranyl diphosphate (R01658, EC 2.5.1.1). Catalysed by geranylgeranyl diphosphate synthase, type I: MchiMG62_20790.
2) Geranyl diphosphate + Isopentenyl diphosphate <=> trans,trans-Farnesyl diphosphate. Geranyl diphosphate + Isopentenyl diphosphate <=> Diphosphate + trans,trans-Farnesyl diphosphate (R02003, EC 2.5.1.10). Catalysed by geranylgeranyl diphosphate synthase, type I: MchiMG62_20790.
3) trans,trans-Farnesyl diphosphate + Isopentenyl diphosphate <=> Geranylgeranyl diphosphate. trans,trans-Farnesyl diphosphate + Isopentenyl diphosphate <=> Diphosphate + Geranylgeranyl diphosphate (R02061, EC 2.5.1.29). Catalysed by geranylgeranyl diphosphate synthase, type I: MchiMG62_20790.

[Leucine biosynthesis, 2-oxoisovalerate => 2-oxoisocaproate (module M00432, complete in this genome)]
1) 3-Methyl-2-oxobutanoic acid + Acetyl-CoA <=> alpha-Isopropylmalate. alpha-Isopropylmalate + CoA <=> Acetyl-CoA + 3-Methyl-2-oxobutanoic acid + H2O (R01213, EC 2.3.3.13). Catalysed by 2-isopropylmalate synthase: MchiMG62_18750.
2) alpha-Isopropylmalate <=> (2R,3S)-3-Isopropylmalate. alpha-Isopropylmalate <=> 2-Isopropylmaleate + H2O (R03968, EC 4.2.1.33). Catalysed by 3-isopropylmalate/(R)-2-methylmalate dehydratase large subunit: MchiMG62_22570; 3-isopropylmalate/(R)-2-methylmalate dehydratase small subunit: MchiMG62_22560. Then: (2R,3S)-3-Isopropylmalate <=> 2-Isopropylmaleate + H2O (R04001, EC 4.2.1.33). Catalysed by 3-isopropylmalate/(R)-2-methylmalate dehydratase large subunit: MchiMG62_22570; 3-isopropylmalate/(R)-2-methylmalate dehydratase small subunit: MchiMG62_22560.
3) (2R,3S)-3-Isopropylmalate => 4-Methyl-2-oxopentanoate. Reaction R04426 then R01652.

[Cysteine biosynthesis, serine => cysteine (module M00021, complete in this genome)]
1) L-Serine <=> O-Acetyl-L-serine. L-Serine + Acetyl-CoA <=> O-Acetyl-L-serine + CoA (R00586, EC 2.3.1.30). Catalysed by serine O-acetyltransferase: cysE (MchiMG62_15350).
2) O-Acetyl-L-serine + Hydrogen sulfide <=> L-Cysteine. O-Acetyl-L-serine + Hydrogen sulfide <=> L-Cysteine + Acetate (R00897, EC 2.5.1.47). Catalysed by cysteine synthase: cysK (MchiMG62_15360).

[Heme biosynthesis, archaea, siroheme => heme (module M00847, complete in this genome)]
1) Siroheme <=> 12,18-Didecarboxysiroheme. Siroheme <=> 12,18-Didecarboxysiroheme + 2 CO2 (R12000, EC 4.1.1.111). Catalysed by siroheme decarboxylase: MchiMG62_13790, MchiMG62_13800.
2) 12,18-Didecarboxysiroheme <=> Fe-coproporphyrin III. Reaction R12001.
3) Fe-coproporphyrin III <=> Heme. Fe-coproporphyrin III + 2 S-Adenosyl-L-methionine <=> Heme + 2 CO2 + 2 5'-Deoxyadenosine + 2 L-Methionine (R12002, EC 1.3.98.6). Catalysed by AdoMet-dependent heme synthase: MchiMG62_13780.

[Histidine biosynthesis, PRPP => histidine (module M00026, partly present)]
1) 5-Phospho-alpha-D-ribose 1-diphosphate <=> 1-(5-Phospho-D-ribosyl)-ATP. 1-(5-Phospho-D-ribosyl)-ATP + Diphosphate <=> ATP + 5-Phospho-alpha-D-ribose 1-diphosphate (R01071, EC 2.4.2.17). Catalysed by ATP phosphoribosyltransferase: hisG (MchiMG62_01000), MchiMG62_09680.
2) 1-(5-Phospho-D-ribosyl)-ATP <=> Phosphoribosyl-AMP. 1-(5-Phospho-D-ribosyl)-ATP + H2O <=> Phosphoribosyl-AMP + Diphosphate (R04035, EC 3.6.1.31). Catalysed by phosphoribosyl-ATP pyrophosphohydrolase: hisE (MchiMG62_20380).
3) Phosphoribosyl-AMP <=> 5-(5-Phospho-D-ribosylaminoformimino)-1-(5-phosphoribosyl)-imidazole-4-carboxamide. Phosphoribosyl-AMP + H2O <=> 5-(5-Phospho-D-ribosylaminoformimino)-1-(5-phosphoribosyl)-imidazole-4-carboxamide (R04037, EC 3.5.4.19). Catalysed by phosphoribosyl-AMP cyclohydrolase: MchiMG62_23140.
4) 5-(5-Phospho-D-ribosylaminoformimino)-1-(5-phosphoribosyl)-imidazole-4-carboxamide <=> N-(5'-Phospho-D-1'-ribulosylformimino)-5-amino-1-(5''-phospho-D-ribosyl)-4-imidazolecarboxamide (R04640, EC 5.3.1.16). Catalysed by phosphoribosylformimino-5-aminoimidazole carboxamide ribotide isomerase: MchiMG62_09670, MchiMG62_18820.
5) N-(5'-Phospho-D-1'-ribulosylformimino)-5-amino-1-(5''-phospho-D-ribosyl)-4-imidazolecarboxamide <=> D-erythro-1-(Imidazol-4-yl)glycerol 3-phosphate. N-(5'-Phospho-D-1'-ribulosylformimino)-5-amino-1-(5''-phospho-D-ribosyl)-4-imidazolecarboxamide + L-Glutamine <=> D-erythro-1-(Imidazol-4-yl)glycerol 3-phosphate + 1-(5'-Phosphoribosyl)-5-amino-4-imidazolecarboxamide + L-Glutamate (R04558, EC 4.3.2.10). Catalysed by imidazole glycerol-phosphate synthase subunit HisF: MchiMG62_07760; imidazole glycerol-phosphate synthase subunit HisH: hisH (MchiMG62_13160).
6) D-erythro-1-(Imidazol-4-yl)glycerol 3-phosphate <=> 3-(Imidazol-4-yl)-2-oxopropyl phosphate. D-erythro-1-(Imidazol-4-yl)glycerol 3-phosphate <=> 3-(Imidazol-4-yl)-2-oxopropyl phosphate + H2O (R03457, EC 4.2.1.19). Catalysed by imidazoleglycerol-phosphate dehydratase: MchiMG62_09660.
7) 3-(Imidazol-4-yl)-2-oxopropyl phosphate <=> L-Histidinol phosphate. L-Histidinol phosphate + 2-Oxoglutarate <=> 3-(Imidazol-4-yl)-2-oxopropyl phosphate + L-Glutamate (R03243, EC 2.6.1.9). Catalysed by histidinol-phosphate aminotransferase: MchiMG62_22010.
8) L-Histidinol phosphate <=> L-Histidinol. Reaction R03013.
9) L-Histidinol <=> L-Histidinal. L-Histidinol + NAD+ <=> L-Histidinal + NADH + H+ (R03012, EC 1.1.1.23). Catalysed by histidinol dehydrogenase: hisD (MchiMG62_21760).
10) L-Histidinal <=> L-Histidine. L-Histidinal + H2O + NAD+ <=> L-Histidine + NADH + H+ (R01163, EC 1.1.1.23). Catalysed by histidinol dehydrogenase: hisD.

[Heme biosynthesis, plants and bacteria, glutamate => heme (module M00121, partly present)]
1) L-Glutamate <=> L-Glutamyl-tRNA(Glu). tRNA(Glu) + L-Glutamate + ATP <=> L-Glutamyl-tRNA(Glu) + Diphosphate + AMP (R05578, EC 6.1.1.17). Catalysed by glutamyl-tRNA synthetase: MchiMG62_20800.
2) L-Glutamyl-tRNA(Glu) <=> (S)-4-Amino-5-oxopentanoate. L-Glutamyl-tRNA(Glu) + NADPH + H+ <=> (S)-4-Amino-5-oxopentanoate + tRNA(Glu) + NADP+ (R04109, EC 1.2.1.70). Catalysed by glutamyl-tRNA reductase: MchiMG62_11050.
3) (S)-4-Amino-5-oxopentanoate <=> 5-Aminolevulinate. 5-Aminolevulinate <=> (S)-4-Amino-5-oxopentanoate (R02272, EC 5.4.3.8). Catalysed by glutamate-1-semialdehyde 2,1-aminomutase: hemL (MchiMG62_11070).
4) 5-Aminolevulinate <=> Porphobilinogen. 2 5-Aminolevulinate <=> Porphobilinogen + 2 H2O (R00036, EC 4.2.1.24). Catalysed by porphobilinogen synthase: MchiMG62_11060.
5) Porphobilinogen <=> Hydroxymethylbilane. 4 Porphobilinogen + H2O <=> Hydroxymethylbilane + 4 Ammonia (R00084, EC 2.5.1.61). Catalysed by hydroxymethylbilane synthase: MchiMG62_11080.
6) Hydroxymethylbilane <=> Uroporphyrinogen III. Hydroxymethylbilane <=> Uroporphyrinogen III + H2O (R03165, EC 4.2.1.75). Catalysed by uroporphyrinogen-III synthase: MchiMG62_06650.
7) Uroporphyrinogen III <=> Coproporphyrinogen III. Reaction R03197.
8) Coproporphyrinogen III <=> Protoporphyrinogen IX. Reaction R03220 or R06895.
9) Protoporphyrinogen IX <=> Protoporphyrin. Protoporphyrinogen IX + 3 Quinone <=> Protoporphyrin + 3 Hydroquinone (R09489, EC 1.3.5.3). Catalysed by menaquinone-dependent protoporphyrinogen oxidase: MchiMG62_21270.
10) Protoporphyrin <=> Heme. Reaction R00310.

[Siroheme biosynthesis, glutamyl-tRNA => siroheme (module M00846, partly present)]
1) L-Glutamyl-tRNA(Glu) <=> (S)-4-Amino-5-oxopentanoate. Reaction R04109 (MchiMG62_11050), as in step 2 of module M00121.
2) (S)-4-Amino-5-oxopentanoate <=> 5-Aminolevulinate. Reaction R02272 (hemL), as in step 3 of module M00121.
3) 5-Aminolevulinate <=> Porphobilinogen. Reaction R00036 (MchiMG62_11060), as in step 4 of module M00121.
4) Porphobilinogen <=> Hydroxymethylbilane. Reaction R00084 (MchiMG62_11080), as in step 5 of module M00121.
5) Hydroxymethylbilane <=> Uroporphyrinogen III. Reaction R03165 (MchiMG62_06650), as in step 6 of module M00121.
6) Uroporphyrinogen III <=> Precorrin 2. 2 S-Adenosyl-L-methionine + Uroporphyrinogen III <=> 2 S-Adenosyl-L-homocysteine + Precorrin 2 (R03194, EC 2.1.1.107). Catalysed by uroporphyrin-III C-methyltransferase: cobA (MchiMG62_11090).
7) Precorrin 2 <=> Sirohydrochlorin. Precorrin 2 + NAD+ <=> Sirohydrochlorin + NADH + H+ (R03947, EC 1.3.1.76). Catalysed by precorrin-2 dehydrogenase: MchiMG62_11040.
8) Sirohydrochlorin <=> Siroheme. Reaction R02864.

[Threonine biosynthesis, aspartate => homoserine => threonine (module M00018, partly present)]
1) L-Aspartate <=> 4-Phospho-L-aspartate. Reaction R00480 (MchiMG62_03480), as in step 1 of module M00527.
2) 4-Phospho-L-aspartate <=> L-Aspartate 4-semialdehyde. Reaction R02291 (asd), as in step 2 of module M00527.
3) L-Aspartate 4-semialdehyde <=> L-Homoserine. L-Homoserine + NAD+ <=> L-Aspartate 4-semialdehyde + NADH + H+ (R01773, EC 1.1.1.3). Catalysed by homoserine dehydrogenase: MchiMG62_10940. Alternatively: L-Homoserine + NADP+ <=> L-Aspartate 4-semialdehyde + NADPH + H+ (R01775, EC 1.1.1.3). Catalysed by homoserine dehydrogenase: MchiMG62_10940.
4) L-Homoserine <=> O-Phospho-L-homoserine. Reaction R01771.
5) O-Phospho-L-homoserine <=> L-Threonine. O-Phospho-L-homoserine + H2O <=> L-Threonine + Orthophosphate (R01466, EC 4.2.3.1). Catalysed by threonine synthase: MchiMG62_08360.

[Ornithine-ammonia cycle (module M00978, partly present)]
1) Ammonia <=> L-Glutamine. ATP + L-Glutamate + Ammonia <=> ADP + Orthophosphate + L-Glutamine (R00253, EC 6.3.1.2). Catalysed by glutamine synthetase: MchiMG62_00220, MchiMG62_04520, MchiMG62_24440.
2) L-Glutamine <=> Carbamoyl phosphate. 2 ATP + L-Glutamine + HCO3- + H2O <=> 2 ADP + Orthophosphate + L-Glutamate + Carbamoyl phosphate (R00575, EC 6.3.5.5). Catalysed by carbamoyl-phosphate synthase large subunit: MchiMG62_11150; carbamoyl-phosphate synthase small subunit: MchiMG62_11140.
3) Carbamoyl phosphate <=> L-Citrulline. Carbamoyl phosphate + L-Ornithine <=> Orthophosphate + L-Citrulline (R01398, EC 2.1.3.3). Catalysed by ornithine carbamoyltransferase: argF (MchiMG62_11230).
4) L-Citrulline <=> N-(L-Arginino)succinate. ATP + L-Citrulline + L-Aspartate <=> AMP + Diphosphate + N-(L-Arginino)succinate (R01954, EC 6.3.4.5). Catalysed by argininosuccinate synthase: MchiMG62_11190.
5) N-(L-Arginino)succinate <=> L-Arginine. N-(L-Arginino)succinate <=> Fumarate + L-Arginine (R01086, EC 4.3.2.1). Catalysed by argininosuccinate lyase: argH (MchiMG62_09860).
6) L-Arginine <=> CO2 + Ammonia. Reaction R13308.

[Shikimate pathway, phosphoenolpyruvate + erythrose-4P => chorismate (module M00022, partly present)]
1) Phosphoenolpyruvate + D-Erythrose 4-phosphate <=> 2-Dehydro-3-deoxy-D-arabino-heptonate 7-phosphate. Reaction R01826.
2) 2-Dehydro-3-deoxy-D-arabino-heptonate 7-phosphate <=> 3-Dehydroquinate. Reaction R03083.
3) 3-Dehydroquinate <=> 3-Dehydroshikimate. 3-Dehydroquinate <=> 3-Dehydroshikimate + H2O (R03084, EC 4.2.1.10). Catalysed by 3-dehydroquinate dehydratase I: MchiMG62_14810.
4) 3-Dehydroshikimate <=> Shikimate. Reaction R02413.
5) Shikimate <=> Shikimate 3-phosphate. ATP + Shikimate <=> ADP + Shikimate 3-phosphate (R02412, EC 2.7.1.71). Catalysed by shikimate kinase: MchiMG62_25740.
6) Shikimate 3-phosphate <=> 5-O-(1-Carboxyvinyl)-3-phosphoshikimate. Phosphoenolpyruvate + Shikimate 3-phosphate <=> Orthophosphate + 5-O-(1-Carboxyvinyl)-3-phosphoshikimate (R03460, EC 2.5.1.19). Catalysed by 3-phosphoshikimate 1-carboxyvinyltransferase: aroA (MchiMG62_14840).
7) 5-O-(1-Carboxyvinyl)-3-phosphoshikimate <=> Chorismate. 5-O-(1-Carboxyvinyl)-3-phosphoshikimate <=> Chorismate + Orthophosphate (R01714, EC 4.2.3.5). Catalysed by chorismate synthase: aroC (MchiMG62_14820).

[Phenylalanine biosynthesis, chorismate => phenylpyruvate => phenylalanine (module M00024, partly present)]
1) Chorismate <=> Prephenate (R01715, EC 5.4.99.5). Catalysed by chorismate mutase: MchiMG62_03280; chorismate mutase / prephenate dehydratase: MchiMG62_14850.
2) Prephenate <=> Phenylpyruvate. Prephenate <=> Phenylpyruvate + H2O + CO2 (R01373, EC 4.2.1.51). Catalysed by chorismate mutase / prephenate dehydratase: MchiMG62_14850.
3) Phenylpyruvate <=> L-Phenylalanine. L-Phenylalanine + 2-Oxoglutarate <=> Phenylpyruvate + L-Glutamate (R00694, EC 2.6.1.1, 2.6.1.9). Catalysed by aspartate aminotransferase: MchiMG62_02500, MchiMG62_16730; histidinol-phosphate aminotransferase: MchiMG62_22010.

[Further reactions]
* (5S,6S)-6-Amino-5-hydroxycyclohexa-1,3-diene-1-carboxylate <=> (1R,6S)-6-Amino-5-oxocyclohex-2-ene-1-carboxylate (R09707, EC 5.3.3.17). Catalysed by trans-2,3-dihydro-3-hydroxyanthranilate isomerase: MchiMG62_12930.
* D-Ribulose 1,5-bisphosphate <=> 2-Phosphoglycolate + 3-Phospho-D-glycerate. D-Ribulose 1,5-bisphosphate + Oxygen <=> 3-Phospho-D-glycerate + 2-Phosphoglycolate (R03140, EC 4.1.1.39). Catalysed by ribulose-bisphosphate carboxylase large chain: MchiMG62_15110.
* 2-Phosphoglycolate <=> Glycolate. 2-Phosphoglycolate + H2O <=> Glycolate + Orthophosphate (R01334, EC 3.1.3.18). Catalysed by phosphoglycolate phosphatase: MchiMG62_22180.
* Glycine <=> L-Serine. 5,10-Methylenetetrahydrofolate + Glycine + H2O <=> Tetrahydrofolate + L-Serine (R00945, EC 2.1.2.1). Catalysed by glycine hydroxymethyltransferase: glyA (MchiMG62_21360).
* Glycine <=> Ammonia. Glycine + Tetrahydrofolate + NAD+ <=> 5,10-Methylenetetrahydrofolate + Ammonia + CO2 + NADH + H+ (R01221, EC 1.4.1.27). Catalysed by dihydrolipoyl dehydrogenase: MchiMG62_06140.
* D-Ribulose 5-phosphate <=> L-3,4-Dihydroxybutan-2-one 4-phosphate. D-Ribulose 5-phosphate <=> L-3,4-Dihydroxybutan-2-one 4-phosphate + Formate (R07281, EC 4.1.99.12). Catalysed by 3,4-dihydroxy 2-butanone 4-phosphate synthase: ribB (MchiMG62_00880).
* 5-Amino-6-(1-D-ribitylamino)uracil + L-3,4-Dihydroxybutan-2-one 4-phosphate <=> 6,7-Dimethyl-8-(D-ribityl)lumazine. 5-Amino-6-(1-D-ribitylamino)uracil + L-3,4-Dihydroxybutan-2-one 4-phosphate <=> 6,7-Dimethyl-8-(D-ribityl)lumazine + 2 H2O + Orthophosphate (R04457, EC 2.5.1.78). Catalysed by 6,7-dimethyl-8-ribityllumazine synthase: MchiMG62_02490.
* 6,7-Dimethyl-8-(D-ribityl)lumazine <=> Riboflavin. 2 6,7-Dimethyl-8-(D-ribityl)lumazine <=> Riboflavin + 5-Amino-6-(1-D-ribitylamino)uracil (R00066, EC 2.5.1.9). Catalysed by riboflavin synthase: MchiMG62_02480.
* FMN <=> FAD. ATP + FMN <=> Diphosphate + FAD (R00161, EC 2.7.7.2). Catalysed by FAD synthetase: MchiMG62_00300.
* 1,4-Dihydroxy-2-naphthoate + all-trans-Polyprenyl diphosphate <=> Demethylmenaquinol. all-trans-Polyprenyl diphosphate + 1,4-Dihydroxy-2-naphthoate <=> Demethylmenaquinol + Diphosphate + CO2 (R10757, EC 2.5.1.74). Catalysed by 1,4-dihydroxy-2-naphthoate polyprenyltransferase: MchiMG62_01200.
* 4-Hydroxy-3-polyprenylbenzoate <=> 2-Polyprenylphenol. 2-Polyprenylphenol + CO2 <=> 4-Hydroxy-3-polyprenylbenzoate (R04985, EC 4.1.1.98). Catalysed by flavin prenyltransferase: MchiMG62_24490.
* D-Fructose 6-phosphate <=> D-Mannose 6-phosphate. D-Mannose 6-phosphate <=> D-Fructose 6-phosphate (R00772, EC 5.3.1.8). Catalysed by mannose-1-phosphate guanylyltransferase / mannose-6-phosphate isomerase: MchiMG62_08830.
* D-Mannose 6-phosphate <=> D-Mannose 1-phosphate (R01818, EC 5.4.2.8). Catalysed by phosphomannomutase: MchiMG62_01380; phosphomannomutase / phosphoglucomutase: MchiMG62_08770.
* D-Mannose 1-phosphate <=> GDP-mannose. GTP + D-Mannose 1-phosphate <=> Diphosphate + GDP-mannose (R00885, EC 2.7.7.13). Catalysed by mannose-1-phosphate guanylyltransferase: MchiMG62_23020; mannose-1-phosphate guanylyltransferase / mannose-6-phosphate isomerase: MchiMG62_08830.
* Indoleglycerol phosphate <=> Indole. Indoleglycerol phosphate <=> Indole + D-Glyceraldehyde 3-phosphate (R02340, EC 4.2.1.20). Catalysed by tryptophan synthase alpha chain: MchiMG62_02680; tryptophan synthase beta chain: MchiMG62_02670; tryptophan synthase beta chain: trpB.
* L-Methionine <=> S-Adenosyl-L-methionine. Orthophosphate + Diphosphate + S-Adenosyl-L-methionine <=> ATP + L-Methionine + H2O (R00177, EC 2.5.1.6). Catalysed by S-adenosylmethionine synthetase: MchiMG62_09690.
* (S)-Malate <=> Oxaloacetate. (S)-Malate + NAD+ <=> Oxaloacetate + NADH + H+ (R00342, EC 1.1.1.37). Catalysed by malate dehydrogenase: MchiMG62_01550, MchiMG62_09260.
* Amylose <=> Starch (R02110, EC 2.4.1.18). Catalysed by 1,4-alpha-glucan branching enzyme: glgB (MchiMG62_14630).
* 2-Dehydropantoate <=> (R)-Pantoate. (R)-Pantoate + NADP+ <=> 2-Dehydropantoate + NADPH + H+ (R02472, EC 1.1.1.169). Catalysed by 2-dehydropantoate 2-reductase: MchiMG62_01120, panE1 (MchiMG62_09210).
* L-Aspartate <=> beta-Alanine. L-Aspartate <=> beta-Alanine + CO2 (R00489, EC 4.1.1.11). Catalysed by tyrosine decarboxylase / aspartate 1-decarboxylase: MchiMG62_21500.
* D-Glucose 1-phosphate <=> dTDP-glucose. dTTP + D-Glucose 1-phosphate <=> Diphosphate + dTDP-glucose (R02328, EC 2.7.7.24). Catalysed by glucose-1-phosphate thymidylyltransferase: MchiMG62_25470; UDP-N-acetylglucosamine diphosphorylase / glucose-1-phosphate thymidylyltransferase / UDP-N-acetylgalactosamine diphosphorylase / glucosamine-1-phosphate N-acetyltransferase / galactosamine-1-phosphate N-acetyltransferase: MchiMG62_25460.
* L-Arogenate <=> L-Phenylalanine. L-Arogenate <=> L-Phenylalanine + H2O + CO2 (R00691, EC 4.2.1.51). Catalysed by chorismate mutase / prephenate dehydratase: MchiMG62_14850.
* trans,trans-Farnesyl diphosphate <=> di-trans,poly-cis-Undecaprenyl diphosphate. trans,trans-Farnesyl diphosphate + 8 Isopentenyl diphosphate <=> di-trans,poly-cis-Undecaprenyl diphosphate + 8 Diphosphate (R06447, EC 2.5.1.31). Catalysed by undecaprenyl diphosphate synthase: MchiMG62_20490.
* Acetate <=> Acetyl-CoA. ATP + Acetate + CoA <=> AMP + Diphosphate + Acetyl-CoA (R00235, EC 6.2.1.1). Catalysed by acetyl-CoA synthetase: acsA_1 (MchiMG62_02330), MchiMG62_13150, MchiMG62_14500, acsA_2 (MchiMG62_15860).
